Biosynthesis of nucleotide sugars - Bacillus stercoris
KEGG pathway bstr01250
Organism: Bacillus stercoris (Prokaryotes > Bacteria > Bacilli > Bacillus)
The steps and any description are KEGG's general ones. This genome's genes are matched to them by orthology.
Class: Pathway map

## UDP-MurNAc biosynthesis, Fru-6P => UDP-MurNAc (module M00995, complete in this genome)
1. D-Fructose 6-phosphate => D-Glucosamine 6-phosphate. L-Glutamine + D-Fructose 6-phosphate <=> L-Glutamate + D-Glucosamine 6-phosphate (R00768, EC 2.6.1.16). Catalysed by glutamine---fructose-6-phosphate transaminase (isomerizing): glmS (QI003_01160).
2. D-Glucosamine 6-phosphate => alpha-D-Glucosamine 1-phosphate. alpha-D-Glucosamine 1-phosphate <=> D-Glucosamine 6-phosphate (R02060, EC 5.4.2.10). Catalysed by phosphoglucosamine mutase: glmM (QI003_01155).
3. alpha-D-Glucosamine 1-phosphate => N-Acetyl-alpha-D-glucosamine 1-phosphate. Acetyl-CoA + alpha-D-Glucosamine 1-phosphate <=> CoA + N-Acetyl-alpha-D-glucosamine 1-phosphate (R05332, EC 2.3.1.157). Catalysed by bifunctional UDP-N-acetylglucosamine pyrophosphorylase / glucosamine-1-phosphate N-acetyltransferase: glmU (QI003_00310).
4. N-Acetyl-alpha-D-glucosamine 1-phosphate => UDP-N-acetyl-alpha-D-glucosamine. UTP + N-Acetyl-alpha-D-glucosamine 1-phosphate <=> Diphosphate + UDP-N-acetyl-alpha-D-glucosamine (R00416, EC 2.7.7.23). Catalysed by bifunctional UDP-N-acetylglucosamine pyrophosphorylase / glucosamine-1-phosphate N-acetyltransferase: glmU.
5. UDP-N-acetyl-alpha-D-glucosamine => UDP-N-acetyl-3-(1-carboxyvinyl)-D-glucosamine. Phosphoenolpyruvate + UDP-N-acetyl-alpha-D-glucosamine <=> UDP-N-acetyl-3-(1-carboxyvinyl)-D-glucosamine + Orthophosphate (R00660, EC 2.5.1.7). Catalysed by UDP-N-acetylglucosamine 1-carboxyvinyltransferase: murA (QI003_21875), murAB (QI003_22050).
6. UDP-N-acetyl-3-(1-carboxyvinyl)-D-glucosamine => UDP-N-acetylmuramate. UDP-N-acetylmuramate + NAD+ <=> UDP-N-acetyl-3-(1-carboxyvinyl)-D-glucosamine + NADH + H+ (R03191, EC 1.3.1.98). Catalysed by UDP-N-acetylmuramate dehydrogenase: murB (QI003_08215). Alternatively: UDP-N-acetylmuramate + NADP+ <=> UDP-N-acetyl-3-(1-carboxyvinyl)-D-glucosamine + NADPH + H+ (R03192, EC 1.3.1.98). Catalysed by UDP-N-acetylmuramate dehydrogenase: murB.

## dTDP-L-Rha biosynthesis, Glc-1P => dTDP-L-Rha (module M00793, complete in this genome)
1. D-Glucose 1-phosphate => dTDP-glucose. dTTP + D-Glucose 1-phosphate <=> Diphosphate + dTDP-glucose (R02328, EC 2.7.7.24). Catalysed by glucose-1-phosphate thymidylyltransferase: spsI (QI003_22425).
2. dTDP-glucose => dTDP-4-oxo-6-deoxy-D-glucose. dTDP-glucose <=> dTDP-4-oxo-6-deoxy-D-glucose + H2O (R06513, EC 4.2.1.46). Catalysed by dTDP-glucose 4,6-dehydratase: rfbB (QI003_22420).
3. dTDP-4-oxo-6-deoxy-D-glucose <=> dTDP-4-dehydro-beta-L-rhamnose (R06514, EC 5.1.3.13). Catalysed by dTDP-4-dehydrorhamnose 3,5-epimerase: spsL (QI003_22410).
4. dTDP-4-dehydro-beta-L-rhamnose => dTDP-L-rhamnose. dTDP-L-rhamnose + NADP+ <=> dTDP-4-dehydro-beta-L-rhamnose + NADPH + H+ (R02777, EC 1.1.1.133). Catalysed by dTDP-4-dehydrorhamnose reductase: rfbD (QI003_22415).

## UDP-Glc biosynthesis, Glc => UDP-Glc (module M00549, complete in this genome)
1. alpha-D-Glucose => alpha-D-Glucose 6-phosphate. ATP + alpha-D-Glucose <=> ADP + alpha-D-Glucose 6-phosphate (R01786, EC 2.7.1.2). Catalysed by glucokinase: glcK (QI003_15820).
2. alpha-D-Glucose 6-phosphate => D-Glucose 1-phosphate. D-Glucose 1-phosphate <=> alpha-D-Glucose 6-phosphate (R00959, EC 5.4.2.2). Catalysed by phosphoglucomutase: pgcA (QI003_05100).
3. D-Glucose 1-phosphate => UDP-glucose. UTP + D-Glucose 1-phosphate <=> Diphosphate + UDP-glucose (R00289, EC 2.7.7.9). Catalysed by UTP--glucose-1-phosphate uridylyltransferase: galU (QI003_09835), galU (QI003_13260), ytdA (QI003_18635), galU (QI003_21290).

## UDP-Gal biosynthesis, Gal => UDP-Gal (module M00554, complete in this genome)
1. alpha-D-Galactose => alpha-D-Galactose 1-phosphate. ATP + alpha-D-Galactose <=> ADP + alpha-D-Galactose 1-phosphate (R01092, EC 2.7.1.6). Catalysed by galactokinase: galK (QI003_22590).
2. alpha-D-Galactose 1-phosphate => UDP-alpha-D-galactose. UDP-glucose + alpha-D-Galactose 1-phosphate <=> D-Glucose 1-phosphate + UDP-alpha-D-galactose (R00955, EC 2.7.7.12). Catalysed by UDPglucose--hexose-1-phosphate uridylyltransferase: galT (QI003_22585).

## CDP-Abe biosynthesis, Glc-1P => CDP-Abe (module M01030, partly present)
1. D-Glucose 1-phosphate => CDP-glucose. CTP + D-Glucose 1-phosphate <=> Diphosphate + CDP-glucose (R00956, EC 2.7.7.33). Catalysed by glucose-1-phosphate cytidylyltransferase: spmH (QI003_04020).
2. CDP-glucose => CDP-4-dehydro-6-deoxy-D-glucose. CDP-glucose <=> CDP-4-dehydro-6-deoxy-D-glucose + H2O (R02426, EC 4.2.1.45). Catalysed by CDP-glucose 4,6-dehydratase: spmG (QI003_04025).
3. CDP-4-dehydro-6-deoxy-D-glucose => CDP-4-dehydro-3,6-dideoxy-D-glucose. Reaction R03391 or R03392. No gene is listed for this step.
4. CDP-4-dehydro-3,6-dideoxy-D-glucose => CDP-abequose. Reaction R08711. No gene is listed for this step.

## Further reactions
  D-Fructose 6-phosphate <=> D-Mannose 6-phosphate. D-Mannose 6-phosphate <=> D-Fructose 6-phosphate (R00772, EC 5.3.1.8). Catalysed by mannose-6-phosphate isomerase: manA (QI003_03235), manA (QI003_06480), manA (QI003_21340).
  UDP-glucose => UDP-glucuronate. UDP-glucose + H2O + 2 NAD+ <=> UDP-glucuronate + 2 NADH + 2 H+ (R00286, EC 1.1.1.22). Catalysed by UDPglucose 6-dehydrogenase: ytcA (QI003_18640), tuaD (QI003_21245), uglF (QI003_21580).
  UDP-N-acetyl-alpha-D-glucosamine <=> UDP-N-acetyl-D-mannosamine (R00420, EC 5.1.3.14). Catalysed by UDP-N-acetylglucosamine 2-epimerase (non-hydrolysing): wecB (QI003_21285).
  UDP-glucose <=> UDP-alpha-D-galactose (R00291, EC 5.1.3.2). Catalysed by UDP-glucose 4-epimerase: galE (QI003_22960).
  D-Glucose 1-phosphate => ADP-glucose. ATP + D-Glucose 1-phosphate <=> Diphosphate + ADP-glucose (R00948, EC 2.7.7.27). Catalysed by glucose-1-phosphate adenylyltransferase: glgC (QI003_18695).
  alpha-D-Glucose 6-phosphate <=> D-Fructose 6-phosphate (R13199, EC 5.3.1.9). Catalysed by glucose-6-phosphate isomerase: pgi (QI003_19035).
  D-Fructose => D-Fructose 6-phosphate. ATP + D-Fructose <=> ADP + D-Fructose 6-phosphate (R00760, EC 2.7.1.4). Catalysed by fructokinase: gmuE (QI003_03230), ydjE (QI003_03385).

## Modules complete in this genome
  UDP-Glc biosynthesis, Glc => UDP-Glc (M00549)
  UDP-Gal biosynthesis, Gal => UDP-Gal (M00554)
  dTDP-L-Rha biosynthesis, Glc-1P => dTDP-L-Rha (M00793)
  UDP-GlcNAc biosynthesis, prokaryotes, Fru-6P => UDP-GlcNAc (M00909)
  UDP-MurNAc biosynthesis, Fru-6P => UDP-MurNAc (M00995)
